A KEGG organism pathway
Organism: Candidatus Carsonella ruddii (Diaphorina cf. continua) (Prokaryotes > Bacteria > other Gammaproteobacteria > Carsonella)
Genes are placed on KEGG's reference pathway by orthology. The organism may not use every step.

[Reaction sequence 1 (genes listed for only part of it)]
1. beta-D-Glucose 6-phosphate => D-Glucono-1,5-lactone 6-phosphate. Reaction R02736 or R10907. No gene is listed for this step.
2. D-Glucono-1,5-lactone 6-phosphate => 6-Phospho-D-gluconate. Reaction R02035. No gene is listed for this step.
3. 6-Phospho-D-gluconate => D-Ribulose 5-phosphate. 6-Phospho-D-gluconate + NADP+ <=> D-Ribulose 5-phosphate + CO2 + NADPH + H+ (R01528, EC 1.1.1.44). Catalysed by 6-phosphogluconate dehydrogenase: gnd (CRDco_0400). Alternatively: 6-Phospho-D-gluconate + NAD+ <=> D-Ribulose 5-phosphate + CO2 + NADH + H+ (R10221, EC 1.1.1.343). Catalysed by 6-phosphogluconate dehydrogenase: gnd.
4. D-Ribulose 5-phosphate <=> D-Xylulose 5-phosphate (R01529, EC 5.1.3.1). Catalysed by ribulose-phosphate 3-epimerase: rpe (CRDco_0875).
5. From the product of step 3: D-Ribulose 5-phosphate <=> D-Ribose 5-phosphate. Reaction R01056. No gene is listed for this step.
6. D-Ribose 5-phosphate + D-Xylulose 5-phosphate <=> Sedoheptulose 7-phosphate + D-Glyceraldehyde 3-phosphate. Sedoheptulose 7-phosphate + D-Glyceraldehyde 3-phosphate <=> D-Ribose 5-phosphate + D-Xylulose 5-phosphate (R01641, EC 2.2.1.1). Catalysed by transketolase: tkt (CRDco_0130).
7. Sedoheptulose 7-phosphate + D-Glyceraldehyde 3-phosphate <=> D-Erythrose 4-phosphate + D-Fructose 6-phosphate (R08575, EC 2.2.1.2). Catalysed by transaldolase: talA (CRDco_1260).
8. D-Erythrose 4-phosphate + D-Xylulose 5-phosphate <=> D-Fructose 6-phosphate + D-Glyceraldehyde 3-phosphate. D-Fructose 6-phosphate + D-Glyceraldehyde 3-phosphate <=> D-Erythrose 4-phosphate + D-Xylulose 5-phosphate (R01067, EC 2.2.1.1). Catalysed by transketolase: tkt.
9. D-Fructose 6-phosphate <=> alpha-D-Glucose 6-phosphate. Reaction R13199. No gene is listed for this step.
10. alpha-D-Glucose 6-phosphate <=> beta-D-Glucose 6-phosphate. Reaction R02739. No gene is listed for this step.

[Further reactions]
D-Ribose 5-phosphate <=> 5-Phospho-alpha-D-ribose 1-diphosphate. ATP + D-Ribose 5-phosphate <=> AMP + 5-Phospho-alpha-D-ribose 1-diphosphate (R01049, EC 2.7.6.1). Catalysed by ribose-phosphate pyrophosphokinase: prs (CRDco_0460).

Name of this pathway: Pentose phosphate pathway - Candidatus Carsonella ruddii (Diaphorina cf. continua)
KEGG pathway crr00030
Class: Metabolism > Carbohydrate metabolism

[Modules complete in this genome]
PRPP biosynthesis, ribose-5P => PRPP (M00005)
